One subsystem of Lactobacillus plantarum strain FBR5 (Tjmoutinho/Lactobacillus), a genome-scale metabolic model of Lactiplantibacillus plantarum: 7 reactions and 7 genes.
The model file names no subsystems; reactions are grouped by the subsystem or pathway that their identifiers have in BiGG, VMH, KEGG or MetaCyc, so a group may be only a fragment of its pathway.

- NAD + Glycerate ⇌ NADH + H+ + Tartronate semialdehyde in the cytosol. (R)-Glycerate:NAD+ oxidoreductase (EC 1.1.1.60), encoded by 1590_._196_._peg_._598 or 1590_._196_._peg_._598.
- NADP + Glycerate ⇌ NADPH + H+ + Tartronate semialdehyde in the cytosol. (R)-Glycerate:NADP+ oxidoreductase (EC 1.1.1.60), encoded by 1590_._196_._peg_._598 or 1590_._196_._peg_._598.
- Tartrate → H2O + Oxaloacetate in the cytosol. (R,R)-tartrate hydro-lyase (oxaloacetate-forming) (EC 4.2.1.32), encoded by 1590_._196_._peg_._3120 or 1590_._196_._peg_._3121.
- NADP + Glycolate ⇌ NADPH + Glyoxalate + H+ in the cytosol. Glycolate:NADP+ oxidoreductase (EC 1.1.1.26, 1.1.1.79), encoded by 1590_._196_._peg_._2601 and 1590_._196_._peg_._2601.
- NAD + Glycolate ⇌ NADH + Glyoxalate + H+ in the cytosol. Glycolate:NAD+ oxidoreductase (EC 1.1.1.26, 1.1.1.29, 1.1.99.14), encoded by (1590_._196_._peg_._2601 and 1590_._196_._peg_._2601) or 1590_._196_._peg_._2601.
- NAD + Glycine + Tetrahydrofolate ⇌ NADH + CO2 + NH3 + 5-10-Methylenetetrahydrofolate in the cytosol. glycine synthase (EC 1.4.4.2, 1.8.1.4, 2.1.2.10), encoded by 1590_._196_._peg_._854.
- H+ + Hydroxypyruvate ⇌ CO2 + Glycolaldehyde in the cytosol. hydroxypyruvate carboxy-lyase (glycolaldehyde-forming) (EC 4.1.1.40), encoded by 1590_._196_._peg_._1218 or 1590_._196_._peg_._476.

Subsystem: Glyoxylate and dicarboxylate metabolism